Organism: Mus musculus
Category: Metabolic

## Description
A triglyceride (TG, triacylglycerol, TAG, or triacylglyceride) is an ester derived from glycerol and three fatty acids. Triglycerides are the main constituents of body fat in humans and other animals, as well as vegetable fat. They are also present in the blood to enable the bidirectional transference of adipose fat and blood glucose from the liver, and are a major component of human skin oils (Wikipedia). De novo biosynthesis of triglycerides is also known as the phosphatidic acid pathway, and it is mainly associated with the liver and adipose tissue. All membrane-localized enzymes are coloured dark green in the image. First, dihydroxyacetone phosphate (or glycerone phosphate) from glycolysis is used by the cytosolic enzyme glycerol-3-phosphate dehydrogenase [NAD(+)] to synthesize sn-glycerol 3-phosphate. Second, the mitochondrial outer membrane enzyme glycerol-3-phosphate acyltransferase esterifies an acyl-group to the sn-1 position of sn-glycerol 3-phosphate to form 1-acyl-sn-glycerol 3-phosphate (lysophosphatidic acid or LPA). The next three steps are localized to the endoplasmic reticulum membrane. The enzyme 1-acyl-sn-glycerol-3-phosphate acyltransferase converts LPA into phosphatidic acid (1,2-diacyl-sn-glycerol 3-phosphate) by esterifying an acyl-group to the sn-2 position of the glycerol backbone. Next, magnesium-dependent phosphatidate phosphatase catalyzes the conversion of phosphatidic acid into diacylglycerol. Last, the enzyme diacylglycerol O-acyltransferase synthesizes triacylglycerol from diacylglycerol and a fatty acyl-CoA.

## Proteins
Diacylglycerol O-acyltransferase 1 (Dgat1, Q9Z2A7); Glycerol-3-phosphate acyltransferase 1, mitochondrial (Gpam, Q61586); Phosphatidate phosphatase LPIN1 (Lpin1, Q91ZP3); 1-acyl-sn-glycerol-3-phosphate acyltransferase beta (Agpat2, Q8K3K7); Glycerol-3-phosphate dehydrogenase [NAD(+)], cytoplasmic (Gpd1, P13707)

## Metabolites
Coenzyme A; DG(i-20:0/18:0/0:0); Dihydroxyacetone phosphate; Glycerol 3-phosphate; Hydrogen Ion; Isoeicosanoyl-CoA; LPA(i-20:0/0:0); NAD; NADH; Nonadecanoyl-CoA; PA(i-20:0/18:0); Phosphate; Stearoyl-CoA; TG(i-20:0/18:0/19:0); Water

## Reactions
1. NADH + Dihydroxyacetone phosphate + Hydrogen Ion => NAD + Glycerol 3-phosphate; catalyst: Glycerol-3-phosphate dehydrogenase [NAD(+)], cytoplasmic (Gpd1)
2. Isoeicosanoyl-CoA + Glycerol 3-phosphate => Coenzyme A + LPA(i-20:0/0:0); catalyst: Glycerol-3-phosphate acyltransferase 1, mitochondrial (Gpam)
3. Transport: LPA(i-20:0/0:0) [Mitochondrial Outer Membrane] => LPA(i-20:0/0:0) [Endoplasmic Reticulum Membrane]
4. LPA(i-20:0/0:0) + Stearoyl-CoA => Coenzyme A + PA(i-20:0/18:0); catalyst: 1-acyl-sn-glycerol-3-phosphate acyltransferase beta (Agpat2)
5. PA(i-20:0/18:0) + Water => DG(i-20:0/18:0/0:0) + Phosphate; catalyst: Phosphatidate phosphatase LPIN1 (Lpin1)
6. Nonadecanoyl-CoA + DG(i-20:0/18:0/0:0) => Coenzyme A + TG(i-20:0/18:0/19:0); catalyst: Diacylglycerol O-acyltransferase 1 (Dgat1)

## Linked pathways
Glycolysis via Dihydroxyacetone phosphate

Pathway: De Novo Triacylglycerol Biosynthesis TG(i-20:0/18:0/19:0) (SMP0103815, PW104855)